Pathway: Biosynthesis of secondary metabolites - Novilysobacter luteus (part 1 of 2)
KEGG pathway llz01110
Organism: Novilysobacter luteus (Prokaryotes > Bacteria > other Gammaproteobacteria > Novilysobacter)
Genes are placed on KEGG's reference pathway by orthology. The organism may not use every step.
Class: Pathway map

Histidine biosynthesis, PRPP => histidine (module M00026, complete in this genome):
1) 5-Phospho-alpha-D-ribose 1-diphosphate <=> 1-(5-Phospho-D-ribosyl)-ATP. 1-(5-Phospho-D-ribosyl)-ATP + Diphosphate <=> ATP + 5-Phospho-alpha-D-ribose 1-diphosphate (R01071, EC 2.4.2.17). Catalysed by ATP phosphoribosyltransferase: hisG (LYB30171_01630).
2) 1-(5-Phospho-D-ribosyl)-ATP <=> Phosphoribosyl-AMP. 1-(5-Phospho-D-ribosyl)-ATP + H2O <=> Phosphoribosyl-AMP + Diphosphate (R04035, EC 3.6.1.31). Catalysed by phosphoribosyl-AMP cyclohydrolase / phosphoribosyl-ATP pyrophosphohydrolase: hisI (LYB30171_01623).
3) Phosphoribosyl-AMP <=> 5-(5-Phospho-D-ribosylaminoformimino)-1-(5-phosphoribosyl)-imidazole-4-carboxamide. Phosphoribosyl-AMP + H2O <=> 5-(5-Phospho-D-ribosylaminoformimino)-1-(5-phosphoribosyl)-imidazole-4-carboxamide (R04037, EC 3.5.4.19). Catalysed by phosphoribosyl-AMP cyclohydrolase / phosphoribosyl-ATP pyrophosphohydrolase: hisI.
4) 5-(5-Phospho-D-ribosylaminoformimino)-1-(5-phosphoribosyl)-imidazole-4-carboxamide <=> N-(5'-Phospho-D-1'-ribulosylformimino)-5-amino-1-(5''-phospho-D-ribosyl)-4-imidazolecarboxamide (R04640, EC 5.3.1.16). Catalysed by phosphoribosylformimino-5-aminoimidazole carboxamide ribotide isomerase: hisA (LYB30171_01625).
5) N-(5'-Phospho-D-1'-ribulosylformimino)-5-amino-1-(5''-phospho-D-ribosyl)-4-imidazolecarboxamide <=> D-erythro-1-(Imidazol-4-yl)glycerol 3-phosphate. N-(5'-Phospho-D-1'-ribulosylformimino)-5-amino-1-(5''-phospho-D-ribosyl)-4-imidazolecarboxamide + L-Glutamine <=> D-erythro-1-(Imidazol-4-yl)glycerol 3-phosphate + 1-(5'-Phosphoribosyl)-5-amino-4-imidazolecarboxamide + L-Glutamate (R04558, EC 4.3.2.10). Catalysed by imidazole glycerol-phosphate synthase subunit HisF: hisF (LYB30171_01624); imidazole glycerol-phosphate synthase subunit HisH: hisH (LYB30171_01626).
6) D-erythro-1-(Imidazol-4-yl)glycerol 3-phosphate <=> 3-(Imidazol-4-yl)-2-oxopropyl phosphate. D-erythro-1-(Imidazol-4-yl)glycerol 3-phosphate <=> 3-(Imidazol-4-yl)-2-oxopropyl phosphate + H2O (R03457, EC 4.2.1.19). Catalysed by imidazoleglycerol-phosphate dehydratase / histidinol-phosphatase: hisB (LYB30171_01627).
7) 3-(Imidazol-4-yl)-2-oxopropyl phosphate <=> L-Histidinol phosphate. L-Histidinol phosphate + 2-Oxoglutarate <=> 3-(Imidazol-4-yl)-2-oxopropyl phosphate + L-Glutamate (R03243, EC 2.6.1.9). Catalysed by histidinol-phosphate aminotransferase: hisC (LYB30171_01628).
8) L-Histidinol phosphate <=> L-Histidinol. L-Histidinol phosphate + H2O <=> L-Histidinol + Orthophosphate (R03013, EC 3.1.3.15). Catalysed by imidazoleglycerol-phosphate dehydratase / histidinol-phosphatase: hisB.
9) L-Histidinol <=> L-Histidinal. L-Histidinol + NAD+ <=> L-Histidinal + NADH + H+ (R03012, EC 1.1.1.23). Catalysed by histidinol dehydrogenase: hisD (LYB30171_01629).
10) L-Histidinal <=> L-Histidine. L-Histidinal + H2O + NAD+ <=> L-Histidine + NADH + H+ (R01163, EC 1.1.1.23). Catalysed by histidinol dehydrogenase: hisD.

Heme biosynthesis, plants and bacteria, glutamate => heme (module M00121, complete in this genome):
1) L-Glutamate <=> L-Glutamyl-tRNA(Glu). tRNA(Glu) + L-Glutamate + ATP <=> L-Glutamyl-tRNA(Glu) + Diphosphate + AMP (R05578, EC 6.1.1.17). Catalysed by glutamyl-tRNA synthetase: gltX (LYB30171_02009).
2) L-Glutamyl-tRNA(Glu) <=> (S)-4-Amino-5-oxopentanoate. L-Glutamyl-tRNA(Glu) + NADPH + H+ <=> (S)-4-Amino-5-oxopentanoate + tRNA(Glu) + NADP+ (R04109, EC 1.2.1.70). Catalysed by glutamyl-tRNA reductase: hemA (LYB30171_02094).
3) (S)-4-Amino-5-oxopentanoate <=> 5-Aminolevulinate. 5-Aminolevulinate <=> (S)-4-Amino-5-oxopentanoate (R02272, EC 5.4.3.8). Catalysed by glutamate-1-semialdehyde 2,1-aminomutase: hemL (LYB30171_00568).
4) 5-Aminolevulinate <=> Porphobilinogen. 2 5-Aminolevulinate <=> Porphobilinogen + 2 H2O (R00036, EC 4.2.1.24). Catalysed by porphobilinogen synthase: hemB (LYB30171_00204).
5) Porphobilinogen <=> Hydroxymethylbilane. 4 Porphobilinogen + H2O <=> Hydroxymethylbilane + 4 Ammonia (R00084, EC 2.5.1.61). Catalysed by hydroxymethylbilane synthase: hemC (LYB30171_02433).
6) Hydroxymethylbilane <=> Uroporphyrinogen III. Hydroxymethylbilane <=> Uroporphyrinogen III + H2O (R03165, EC 4.2.1.75). Catalysed by uroporphyrinogen-III synthase: LYB30171_00136.
7) Uroporphyrinogen III <=> Coproporphyrinogen III. Uroporphyrinogen III <=> Coproporphyrinogen III + 4 CO2 (R03197, EC 4.1.1.37). Catalysed by uroporphyrinogen decarboxylase: hemE (LYB30171_00771).
8) Coproporphyrinogen III <=> Protoporphyrinogen IX. Coproporphyrinogen III + Oxygen <=> Protoporphyrinogen IX + 2 CO2 + 2 H2O (R03220, EC 1.3.3.3). Catalysed by coproporphyrinogen III oxidase: hemF (LYB30171_00347). Alternatively: Coproporphyrinogen III + 2 S-Adenosyl-L-methionine <=> Protoporphyrinogen IX + 2 CO2 + 2 L-Methionine + 2 5'-Deoxyadenosine (R06895, EC 1.3.98.3). Catalysed by oxygen-independent coproporphyrinogen III oxidase: hemN (LYB30171_00486).
9) Protoporphyrinogen IX => Protoporphyrin. Protoporphyrinogen IX + 3 Acceptor <=> Protoporphyrin + 3 Reduced acceptor (R12605, EC 1.3.99.-). Catalysed by protoporphyrinogen IX oxidase: LYB30171_01965.
10) Protoporphyrin <=> Heme. Protoporphyrin + Fe2+ <=> Heme + 2 H+ (R00310, EC 4.98.1.1). Catalysed by protoporphyrin/coproporphyrin ferrochelatase: hemH (LYB30171_00120).

Riboflavin biosynthesis, plants and bacteria, GTP => riboflavin/FMN/FAD (module M00125, complete in this genome):
1) GTP <=> 2,5-Diamino-6-(5-phospho-D-ribosylamino)pyrimidin-4(3H)-one. GTP + 4 H2O <=> Formate + 2,5-Diamino-6-(5-phospho-D-ribosylamino)pyrimidin-4(3H)-one + 2 Orthophosphate (R00425, EC 3.5.4.25). Catalysed by 3,4-dihydroxy 2-butanone 4-phosphate synthase / GTP cyclohydrolase II: ribBA (LYB30171_02251).
2) 2,5-Diamino-6-(5-phospho-D-ribosylamino)pyrimidin-4(3H)-one <=> 5-Amino-6-(5'-phosphoribosylamino)uracil. 2,5-Diamino-6-(5-phospho-D-ribosylamino)pyrimidin-4(3H)-one + H2O <=> 5-Amino-6-(5'-phosphoribosylamino)uracil + Ammonia (R03459, EC 3.5.4.26). Catalysed by diaminohydroxyphosphoribosylaminopyrimidine deaminase / 5-amino-6-(5-phosphoribosylamino)uracil reductase: ribD (LYB30171_02254).
3) 5-Amino-6-(5'-phosphoribosylamino)uracil <=> 5-Amino-6-(5'-phospho-D-ribitylamino)uracil. 5-Amino-6-(5'-phospho-D-ribitylamino)uracil + NADP+ <=> 5-Amino-6-(5'-phosphoribosylamino)uracil + NADPH + H+ (R03458, EC 1.1.1.193). Catalysed by diaminohydroxyphosphoribosylaminopyrimidine deaminase / 5-amino-6-(5-phosphoribosylamino)uracil reductase: ribD.
4) 5-Amino-6-(5'-phospho-D-ribitylamino)uracil <=> 5-Amino-6-(1-D-ribitylamino)uracil. 5-Amino-6-(5'-phospho-D-ribitylamino)uracil + H2O <=> 5-Amino-6-(1-D-ribitylamino)uracil + Orthophosphate (R07280, EC 3.1.3.104). Catalysed by FMN hydrolase / 5-amino-6-(5-phospho-D-ribitylamino)uracil phosphatase: yigB (LYB30171_02392).
5) New starting compound: D-Ribulose 5-phosphate <=> L-3,4-Dihydroxybutan-2-one 4-phosphate. D-Ribulose 5-phosphate <=> L-3,4-Dihydroxybutan-2-one 4-phosphate + Formate (R07281, EC 4.1.99.12). Catalysed by 3,4-dihydroxy 2-butanone 4-phosphate synthase / GTP cyclohydrolase II: ribBA.
6) 5-Amino-6-(1-D-ribitylamino)uracil + L-3,4-Dihydroxybutan-2-one 4-phosphate <=> 6,7-Dimethyl-8-(D-ribityl)lumazine. 5-Amino-6-(1-D-ribitylamino)uracil + L-3,4-Dihydroxybutan-2-one 4-phosphate <=> 6,7-Dimethyl-8-(D-ribityl)lumazine + 2 H2O + Orthophosphate (R04457, EC 2.5.1.78). Catalysed by 6,7-dimethyl-8-ribityllumazine synthase: ribH (LYB30171_02250).
7) 6,7-Dimethyl-8-(D-ribityl)lumazine <=> Riboflavin. 2 6,7-Dimethyl-8-(D-ribityl)lumazine <=> Riboflavin + 5-Amino-6-(1-D-ribitylamino)uracil (R00066, EC 2.5.1.9). Catalysed by riboflavin synthase: ribE (LYB30171_02252).
8) Riboflavin <=> FMN. ATP + Riboflavin <=> ADP + FMN (R00549, EC 2.7.1.26). Catalysed by riboflavin kinase / FMN adenylyltransferase: ribF (LYB30171_01686).
9) FMN <=> FAD. ATP + FMN <=> Diphosphate + FAD (R00161, EC 2.7.7.2). Catalysed by riboflavin kinase / FMN adenylyltransferase: ribF.

Shikimate pathway, phosphoenolpyruvate + erythrose-4P => chorismate (module M00022, complete in this genome):
1) Phosphoenolpyruvate + D-Erythrose 4-phosphate <=> 2-Dehydro-3-deoxy-D-arabino-heptonate 7-phosphate. Phosphoenolpyruvate + D-Erythrose 4-phosphate + H2O <=> 2-Dehydro-3-deoxy-D-arabino-heptonate 7-phosphate + Orthophosphate (R01826, EC 2.5.1.54). Catalysed by 3-deoxy-7-phosphoheptulonate synthase: aroH (LYB30171_02041).
2) 2-Dehydro-3-deoxy-D-arabino-heptonate 7-phosphate <=> 3-Dehydroquinate. 2-Dehydro-3-deoxy-D-arabino-heptonate 7-phosphate <=> 3-Dehydroquinate + Orthophosphate (R03083, EC 4.2.3.4). Catalysed by 3-dehydroquinate synthase: aroB (LYB30171_00773).
3) 3-Dehydroquinate <=> 3-Dehydroshikimate. 3-Dehydroquinate <=> 3-Dehydroshikimate + H2O (R03084, EC 4.2.1.10). Catalysed by 3-dehydroquinate dehydratase II: aroQ1 (LYB30171_00520).
4) 3-Dehydroshikimate <=> Shikimate. Shikimate + NADP+ <=> 3-Dehydroshikimate + NADPH + H+ (R02413, EC 1.1.1.25). Catalysed by shikimate dehydrogenase: aroE (LYB30171_00202).
5) Shikimate <=> Shikimate 3-phosphate. ATP + Shikimate <=> ADP + Shikimate 3-phosphate (R02412, EC 2.7.1.71). Catalysed by shikimate kinase: aroK (LYB30171_00774).
6) Shikimate 3-phosphate <=> 5-O-(1-Carboxyvinyl)-3-phosphoshikimate. Phosphoenolpyruvate + Shikimate 3-phosphate <=> Orthophosphate + 5-O-(1-Carboxyvinyl)-3-phosphoshikimate (R03460, EC 2.5.1.19). Catalysed by 3-phosphoshikimate 1-carboxyvinyltransferase: aroA (LYB30171_01295).
7) 5-O-(1-Carboxyvinyl)-3-phosphoshikimate <=> Chorismate. 5-O-(1-Carboxyvinyl)-3-phosphoshikimate <=> Chorismate + Orthophosphate (R01714, EC 4.2.3.5). Catalysed by chorismate synthase: aroC (LYB30171_01579).

Tryptophan biosynthesis, chorismate => tryptophan (module M00023, complete in this genome):
1) Chorismate <=> Anthranilate. Chorismate + Ammonia <=> Anthranilate + Pyruvate + H2O (R00985, EC 4.1.3.27). Catalysed by anthranilate synthase component I: trpE (LYB30171_02336); anthranilate synthase component II: trpG (LYB30171_02335). Alternatively: Chorismate + L-Glutamine <=> Anthranilate + Pyruvate + L-Glutamate (R00986, EC 4.1.3.27). Catalysed by anthranilate synthase component I: trpE; anthranilate synthase component II: trpG.
2) Anthranilate <=> N-(5-Phospho-D-ribosyl)anthranilate. N-(5-Phospho-D-ribosyl)anthranilate + Diphosphate <=> Anthranilate + 5-Phospho-alpha-D-ribose 1-diphosphate (R01073, EC 2.4.2.18). Catalysed by anthranilate phosphoribosyltransferase: trpD (LYB30171_02334).
3) N-(5-Phospho-D-ribosyl)anthranilate <=> 1-(2-Carboxyphenylamino)-1-deoxy-D-ribulose 5-phosphate (R03509, EC 5.3.1.24). Catalysed by phosphoribosylanthranilate isomerase: trpF (LYB30171_01575).
4) 1-(2-Carboxyphenylamino)-1-deoxy-D-ribulose 5-phosphate <=> Indoleglycerol phosphate. 1-(2-Carboxyphenylamino)-1-deoxy-D-ribulose 5-phosphate <=> Indoleglycerol phosphate + CO2 + H2O (R03508, EC 4.1.1.48). Catalysed by indole-3-glycerol phosphate synthase: trpC (LYB30171_02333).
5) Indoleglycerol phosphate <=> L-Tryptophan. L-Serine + Indoleglycerol phosphate <=> L-Tryptophan + D-Glyceraldehyde 3-phosphate + H2O (R02722, EC 4.2.1.20). Catalysed by tryptophan synthase alpha chain: trpA (LYB30171_01573); tryptophan synthase beta chain: trpB (LYB30171_01574).

Glyoxylate cycle (module M00012, complete in this genome):
1) Acetyl-CoA + Oxaloacetate <=> Citrate. Citrate + CoA <=> Acetyl-CoA + H2O + Oxaloacetate (R00351, EC 2.3.3.1, 2.3.3.5). Catalysed by citrate synthase: gltA (LYB30171_00600); 2-methylcitrate synthase: prpC_2 (LYB30171_02035).
2) Citrate <=> cis-Aconitate. Citrate <=> cis-Aconitate + H2O (R01325, EC 4.2.1.3). Catalysed by aconitate hydratase: acn (LYB30171_01410).
3) cis-Aconitate <=> Isocitrate. Isocitrate <=> cis-Aconitate + H2O (R01900, EC 4.2.1.3). Catalysed by aconitate hydratase: acn.
4) Isocitrate <=> Glyoxylate. Isocitrate <=> Succinate + Glyoxylate (R00479, EC 4.1.3.1). Catalysed by isocitrate/methylisocitrate lyase: aceA (LYB30171_02492).
5) Acetyl-CoA + Glyoxylate <=> (S)-Malate. (S)-Malate + CoA <=> Acetyl-CoA + H2O + Glyoxylate (R00472, EC 2.3.3.9). Catalysed by malate synthase: aceB (LYB30171_02493).
6) (S)-Malate <=> Oxaloacetate. (S)-Malate + NAD+ <=> Oxaloacetate + NADH + H+ (R00342, EC 1.1.1.37). Catalysed by malate dehydrogenase: mdh (LYB30171_02037).

dTDP-L-Rha biosynthesis, Glc-1P => dTDP-L-Rha (module M00793, complete in this genome):
1) D-Glucose 1-phosphate <=> dTDP-glucose. dTTP + D-Glucose 1-phosphate <=> Diphosphate + dTDP-glucose (R02328, EC 2.7.7.24). Catalysed by glucose-1-phosphate thymidylyltransferase: rfbA (LYB30171_00865).
2) dTDP-glucose <=> dTDP-4-oxo-6-deoxy-D-glucose. dTDP-glucose <=> dTDP-4-oxo-6-deoxy-D-glucose + H2O (R06513, EC 4.2.1.46). Catalysed by dTDP-glucose 4,6-dehydratase: rffG (LYB30171_00864).
3) dTDP-4-oxo-6-deoxy-D-glucose <=> dTDP-4-dehydro-beta-L-rhamnose (R06514, EC 5.1.3.13). Catalysed by dTDP-4-dehydrorhamnose 3,5-epimerase: rfbC (LYB30171_00866).
4) dTDP-4-dehydro-beta-L-rhamnose <=> dTDP-L-rhamnose. dTDP-L-rhamnose + NADP+ <=> dTDP-4-dehydro-beta-L-rhamnose + NADPH + H+ (R02777, EC 1.1.1.133). Catalysed by dTDP-4-dehydrorhamnose reductase: rfbD (LYB30171_00867).

Ubiquinone biosynthesis, prokaryotes, chorismate (+ polyprenyl-PP) => ubiquinol (module M00117, partly present):
1) Chorismate <=> 4-Hydroxybenzoate. 4-Hydroxybenzoate + Pyruvate <=> Chorismate (R01302, EC 4.1.3.40). Catalysed by chorismate lyase / 3-hydroxybenzoate synthase: rapK (LYB30171_00206).
2) 4-Hydroxybenzoate + all-trans-Polyprenyl diphosphate <=> 4-Hydroxy-3-polyprenylbenzoate. all-trans-Polyprenyl diphosphate + 4-Hydroxybenzoate <=> 4-Hydroxy-3-polyprenylbenzoate + Diphosphate (R05000, EC 2.5.1.39). Catalysed by 4-hydroxybenzoate polyprenyltransferase: ubiA (LYB30171_00093).
3) 4-Hydroxy-3-polyprenylbenzoate <=> 2-Polyprenylphenol. 2-Polyprenylphenol + CO2 <=> 4-Hydroxy-3-polyprenylbenzoate (R04985, EC 4.1.1.98). Catalysed by 4-hydroxy-3-polyprenylbenzoate decarboxylase: ubiD (LYB30171_00479).
4) 2-Polyprenylphenol <=> 2-Polyprenyl-6-hydroxyphenol. Reaction R08768. No gene is listed for this step.
5) 2-Polyprenyl-6-hydroxyphenol <=> 2-Polyprenyl-6-methoxyphenol. 2-Polyprenyl-6-hydroxyphenol + S-Adenosyl-L-methionine <=> 2-Polyprenyl-6-methoxyphenol + S-Adenosyl-L-homocysteine (R08769, EC 2.1.1.222). Catalysed by 2-polyprenyl-6-hydroxyphenyl methylase / 3-demethylubiquinone-9 3-methyltransferase: ubiG (LYB30171_01041).
6) 2-Polyprenyl-6-methoxyphenol <=> 2-Methoxy-6-all-trans-polyprenyl-1,4-benzoquinol. 2-Polyprenyl-6-methoxyphenol + Oxygen <=> 2-Methoxy-6-all-trans-polyprenyl-1,4-benzoquinol + H2O (R12658, EC 1.14.13.-). Catalysed by 2-octaprenyl-6-methoxyphenol hydroxylase: ubiH (LYB30171_02130).
7) 2-Methoxy-6-all-trans-polyprenyl-1,4-benzoquinol <=> 5-Methoxy-2-methyl-3-(all-trans-polyprenyl)benzene-1,4-diol. S-Adenosyl-L-methionine + 2-Methoxy-6-all-trans-polyprenyl-1,4-benzoquinol <=> S-Adenosyl-L-homocysteine + 5-Methoxy-2-methyl-3-(all-trans-polyprenyl)benzene-1,4-diol (R09737, EC 2.1.1.201). Catalysed by demethylmenaquinone methyltransferase / 2-methoxy-6-polyprenyl-1,4-benzoquinol methylase: ubiE (LYB30171_02417).
8) 5-Methoxy-2-methyl-3-(all-trans-polyprenyl)benzene-1,4-diol <=> 3-Demethylubiquinol. 5-Methoxy-2-methyl-3-(all-trans-polyprenyl)benzene-1,4-diol + Reduced acceptor + Oxygen <=> 3-Demethylubiquinol + Acceptor + H2O (R12067, EC 1.14.99.60). Catalysed by 3-demethoxyubiquinol 3-hydroxylase: ubiI (LYB30171_02129); 3-demethoxyubiquinol 3-hydroxylase: coq7 (LYB30171_02329).
9) 3-Demethylubiquinol <=> Ubiquinol. S-Adenosyl-L-methionine + 3-Demethylubiquinol <=> S-Adenosyl-L-homocysteine + Ubiquinol (R12657, EC 2.1.1.64). Catalysed by 2-polyprenyl-6-hydroxyphenyl methylase / 3-demethylubiquinone-9 3-methyltransferase: ubiG.

Ubiquinone biosynthesis, O2-independent, prokaryotes, chorismate (+ polyprenyl-PP) => ubiquinol (module M00989, partly present):
1) Chorismate <=> 4-Hydroxybenzoate. Reaction R01302 (rapK), as in step 1 of module M00117.
2) 4-Hydroxybenzoate + all-trans-Polyprenyl diphosphate <=> 4-Hydroxy-3-polyprenylbenzoate. Reaction R05000 (ubiA), as in step 2 of module M00117.
3) 4-Hydroxy-3-polyprenylbenzoate <=> 2-Polyprenylphenol. Reaction R04985 (ubiD), as in step 3 of module M00117.
4) 2-Polyprenylphenol <=> 2-Polyprenyl-6-hydroxyphenol. 2-Polyprenylphenol + Prephenate + Acceptor <=> 2-Polyprenyl-6-hydroxyphenol + Phenylpyruvate + CO2 + Reduced acceptor (R13439, EC 1.97.1.15). Catalysed by 2-(all-trans-polyprenyl)phenol 6-hydroxylase (prephenate) UbiU: yhbU (LYB30171_00477); 2-(all-trans-polyprenyl)phenol 6-hydroxylase (prephenate) UbiV: LYB30171_00476.
5) 2-Polyprenyl-6-hydroxyphenol <=> 2-Polyprenyl-6-methoxyphenol. Reaction R08769 (ubiG), as in step 5 of module M00117.
6) 2-Polyprenyl-6-methoxyphenol <=> 2-Methoxy-6-all-trans-polyprenyl-1,4-benzoquinol. 2-Polyprenyl-6-methoxyphenol + Prephenate + Acceptor <=> 2-Methoxy-6-all-trans-polyprenyl-1,4-benzoquinol + Phenylpyruvate + CO2 + Reduced acceptor (R13440, EC 1.97.1.15). Catalysed by 2-(all-trans-polyprenyl)phenol 6-hydroxylase (prephenate) UbiU: yhbU; 2-(all-trans-polyprenyl)phenol 6-hydroxylase (prephenate) UbiV: LYB30171_00476.
7) 2-Methoxy-6-all-trans-polyprenyl-1,4-benzoquinol <=> 5-Methoxy-2-methyl-3-(all-trans-polyprenyl)benzene-1,4-diol. Reaction R09737 (ubiE), as in step 7 of module M00117.
8) 5-Methoxy-2-methyl-3-(all-trans-polyprenyl)benzene-1,4-diol <=> 3-Demethylubiquinol. 5-Methoxy-2-methyl-3-(all-trans-polyprenyl)benzene-1,4-diol + Prephenate + Acceptor <=> 3-Demethylubiquinol + Phenylpyruvate + CO2 + Reduced acceptor (R13441, EC 1.97.1.15). Catalysed by 2-(all-trans-polyprenyl)phenol 6-hydroxylase (prephenate) UbiU: yhbU; 2-(all-trans-polyprenyl)phenol 6-hydroxylase (prephenate) UbiV: LYB30171_00476.
9) 3-Demethylubiquinol <=> Ubiquinol. Reaction R12657 (ubiG), as in step 9 of module M00117.

Lysine biosynthesis, DAP aminotransferase pathway, aspartate => lysine (module M00527, partly present):
1) L-Aspartate <=> 4-Phospho-L-aspartate. ATP + L-Aspartate <=> ADP + 4-Phospho-L-aspartate (R00480, EC 2.7.2.4). Catalysed by bifunctional diaminopimelate decarboxylase / aspartate kinase: lysA (LYB30171_00858).
2) 4-Phospho-L-aspartate <=> L-Aspartate 4-semialdehyde. L-Aspartate 4-semialdehyde + Orthophosphate + NADP+ <=> 4-Phospho-L-aspartate + NADPH + H+ (R02291, EC 1.2.1.11). Catalysed by aspartate-semialdehyde dehydrogenase: asd2 (LYB30171_01578).
3) L-Aspartate 4-semialdehyde <=> (2S,4S)-4-Hydroxy-2,3,4,5-tetrahydrodipicolinate. L-Aspartate 4-semialdehyde + Pyruvate <=> (2S,4S)-4-Hydroxy-2,3,4,5-tetrahydrodipicolinate + H2O (R10147, EC 4.3.3.7). Catalysed by 4-hydroxy-tetrahydrodipicolinate synthase: dapA (LYB30171_01615).
4) (2S,4S)-4-Hydroxy-2,3,4,5-tetrahydrodipicolinate <=> 2,3,4,5-Tetrahydrodipicolinate. 2,3,4,5-Tetrahydrodipicolinate + NAD+ + H2O <=> (2S,4S)-4-Hydroxy-2,3,4,5-tetrahydrodipicolinate + NADH + H+ (R04198, EC 1.17.1.8). Catalysed by 4-hydroxy-tetrahydrodipicolinate reductase: dapB (LYB30171_01423). Alternatively: 2,3,4,5-Tetrahydrodipicolinate + NADP+ + H2O <=> (2S,4S)-4-Hydroxy-2,3,4,5-tetrahydrodipicolinate + NADPH + H+ (R04199, EC 1.17.1.8). Catalysed by 4-hydroxy-tetrahydrodipicolinate reductase: dapB.
5) 2,3,4,5-Tetrahydrodipicolinate <=> LL-2,6-Diaminoheptanedioate. Reaction R07613. No gene is listed for this step.
6) LL-2,6-Diaminoheptanedioate <=> meso-2,6-Diaminoheptanedioate (R02735, EC 5.1.1.7). Catalysed by diaminopimelate epimerase: dcsC (LYB30171_02422).
7) meso-2,6-Diaminoheptanedioate <=> L-Lysine. meso-2,6-Diaminoheptanedioate <=> L-Lysine + CO2 (R00451, EC 4.1.1.20). Catalysed by bifunctional diaminopimelate decarboxylase / aspartate kinase: lysA.

C5 isoprenoid biosynthesis, non-mevalonate pathway (module M00096, partly present):
1) D-Glyceraldehyde 3-phosphate + Pyruvate <=> 1-Deoxy-D-xylulose 5-phosphate. Pyruvate + D-Glyceraldehyde 3-phosphate <=> 1-Deoxy-D-xylulose 5-phosphate + CO2 (R05636, EC 2.2.1.7). Catalysed by 1-deoxy-D-xylulose-5-phosphate synthase: dxs_1 (LYB30171_00915).
2) 1-Deoxy-D-xylulose 5-phosphate <=> 2-C-Methyl-D-erythritol 4-phosphate. 2-C-Methyl-D-erythritol 4-phosphate + NADP+ <=> 1-Deoxy-D-xylulose 5-phosphate + NADPH + H+ (R05688, EC 1.1.1.267). Catalysed by 1-deoxy-D-xylulose-5-phosphate reductoisomerase: dxr (LYB30171_01744).
3) 2-C-Methyl-D-erythritol 4-phosphate <=> 4-(Cytidine 5'-diphospho)-2-C-methyl-D-erythritol. 2-C-Methyl-D-erythritol 4-phosphate + CTP <=> 4-(Cytidine 5'-diphospho)-2-C-methyl-D-erythritol + Diphosphate (R05633, EC 2.7.7.60). Catalysed by 2-C-methyl-D-erythritol 4-phosphate cytidylyltransferase: ispD (LYB30171_01946).
4) 4-(Cytidine 5'-diphospho)-2-C-methyl-D-erythritol <=> 2-Phospho-4-(cytidine 5'-diphospho)-2-C-methyl-D-erythritol. Reaction R05634. No gene is listed for this step.
5) 2-Phospho-4-(cytidine 5'-diphospho)-2-C-methyl-D-erythritol <=> 2-C-Methyl-D-erythritol 2,4-cyclodiphosphate. 2-Phospho-4-(cytidine 5'-diphospho)-2-C-methyl-D-erythritol <=> 2-C-Methyl-D-erythritol 2,4-cyclodiphosphate + CMP (R05637, EC 4.6.1.12). Catalysed by 2-C-methyl-D-erythritol 2,4-cyclodiphosphate synthase: ispF (LYB30171_01945).
6) 2-C-Methyl-D-erythritol 2,4-cyclodiphosphate <=> 1-Hydroxy-2-methyl-2-butenyl 4-diphosphate. 2-C-Methyl-D-erythritol 2,4-cyclodiphosphate + 2 Reduced ferredoxin <=> 1-Hydroxy-2-methyl-2-butenyl 4-diphosphate + H2O + 2 Oxidized ferredoxin (R08689, EC 1.17.7.1). Catalysed by (E)-4-hydroxy-3-methylbut-2-enyl-diphosphate synthase: ispG (LYB30171_01012). Alternatively: 1-Hydroxy-2-methyl-2-butenyl 4-diphosphate + H2O + Oxidized flavodoxin <=> 2-C-Methyl-D-erythritol 2,4-cyclodiphosphate + Reduced flavodoxin (R10859, EC 1.17.7.3). Catalysed by (E)-4-hydroxy-3-methylbut-2-enyl-diphosphate synthase: ispG.
7) 1-Hydroxy-2-methyl-2-butenyl 4-diphosphate <=> Isopentenyl diphosphate. 1-Hydroxy-2-methyl-2-butenyl 4-diphosphate + 2 Reduced ferredoxin + 2 H+ <=> Isopentenyl diphosphate + 2 Oxidized ferredoxin + H2O (R05884, EC 1.17.7.4). Catalysed by 4-hydroxy-3-methylbut-2-en-1-yl diphosphate reductase: ispH (LYB30171_01683).
8) Isopentenyl diphosphate <=> Dimethylallyl diphosphate. Reaction R01123. No gene is listed for this step.

Threonine biosynthesis, aspartate => homoserine => threonine (module M00018, partly present):
1) L-Aspartate <=> 4-Phospho-L-aspartate. Reaction R00480 (lysA), as in step 1 of module M00527.
2) 4-Phospho-L-aspartate <=> L-Aspartate 4-semialdehyde. Reaction R02291 (asd2), as in step 2 of module M00527.
3) L-Aspartate 4-semialdehyde <=> L-Homoserine. L-Homoserine + NAD+ <=> L-Aspartate 4-semialdehyde + NADH + H+ (R01773, EC 1.1.1.3). Catalysed by homoserine dehydrogenase: metL (LYB30171_00763). Alternatively: L-Homoserine + NADP+ <=> L-Aspartate 4-semialdehyde + NADPH + H+ (R01775, EC 1.1.1.3). Catalysed by homoserine dehydrogenase: metL.
4) L-Homoserine <=> O-Phospho-L-homoserine. ATP + L-Homoserine <=> ADP + O-Phospho-L-homoserine (R01771, EC 2.7.1.39). Catalysed by homoserine kinase: thrB (LYB30171_00547).
5) O-Phospho-L-homoserine <=> L-Threonine. Reaction R01466. No gene is listed for this step.

Pantothenate biosynthesis, valine/L-aspartate => pantothenate (module M00119, partly present):
1) L-Valine <=> 3-Methyl-2-oxobutanoic acid. L-Valine + 2-Oxoglutarate <=> 3-Methyl-2-oxobutanoic acid + L-Glutamate (R01214, EC 2.6.1.42). Catalysed by branched-chain amino acid aminotransferase: ilvE (LYB30171_00716).
2) 3-Methyl-2-oxobutanoic acid <=> 2-Dehydropantoate. 5,10-Methylenetetrahydrofolate + 3-Methyl-2-oxobutanoic acid + H2O <=> Tetrahydrofolate + 2-Dehydropantoate (R01226, EC 2.1.2.11). Catalysed by 3-methyl-2-oxobutanoate hydroxymethyltransferase: panB (LYB30171_01609).
3) 2-Dehydropantoate <=> (R)-Pantoate. Reaction R02472. No gene is listed for this step.
4) New starting compound: L-Aspartate <=> beta-Alanine. L-Aspartate <=> beta-Alanine + CO2 (R00489, EC 4.1.1.11). Catalysed by aspartate 1-decarboxylase: panD (LYB30171_01607).
5) (R)-Pantoate + beta-Alanine <=> Pantothenate. ATP + (R)-Pantoate + beta-Alanine <=> AMP + Diphosphate + Pantothenate (R02473, EC 6.3.2.1). Catalysed by pantoate--beta-alanine ligase: panC (LYB30171_01608).

Ornithine-ammonia cycle (module M00978, partly present):
1) Ammonia <=> L-Glutamine. ATP + L-Glutamate + Ammonia <=> ADP + Orthophosphate + L-Glutamine (R00253, EC 6.3.1.2). Catalysed by glutamine synthetase: LYB30171_02553.
2) L-Glutamine <=> Carbamoyl phosphate. 2 ATP + L-Glutamine + HCO3- + H2O <=> 2 ADP + Orthophosphate + L-Glutamate + Carbamoyl phosphate (R00575, EC 6.3.5.5). Catalysed by carbamoyl-phosphate synthase large subunit: carB (LYB30171_01421); carbamoyl-phosphate synthase small subunit: carA (LYB30171_01422).
3) Carbamoyl phosphate <=> L-Citrulline. Reaction R01398. No gene is listed for this step.
4) L-Citrulline <=> N-(L-Arginino)succinate. ATP + L-Citrulline + L-Aspartate <=> AMP + Diphosphate + N-(L-Arginino)succinate (R01954, EC 6.3.4.5). Catalysed by argininosuccinate synthase: argG (LYB30171_01055).
5) N-(L-Arginino)succinate <=> L-Arginine. N-(L-Arginino)succinate <=> Fumarate + L-Arginine (R01086, EC 4.3.2.1). Catalysed by argininosuccinate lyase: argH (LYB30171_01060).
6) L-Arginine <=> CO2 + Ammonia. Reaction R13308. No gene is listed for this step.

C10-C20 isoprenoid biosynthesis, bacteria (module M00364, partly present):
1) Dimethylallyl diphosphate + Isopentenyl diphosphate <=> Geranyl diphosphate. Dimethylallyl diphosphate + Isopentenyl diphosphate <=> Diphosphate + Geranyl diphosphate (R01658, EC 2.5.1.1). Catalysed by farnesyl diphosphate synthase: ispA (LYB30171_01778).
2) Geranyl diphosphate + Isopentenyl diphosphate <=> trans,trans-Farnesyl diphosphate. Geranyl diphosphate + Isopentenyl diphosphate <=> Diphosphate + trans,trans-Farnesyl diphosphate (R02003, EC 2.5.1.10). Catalysed by farnesyl diphosphate synthase: ispA.
3) trans,trans-Farnesyl diphosphate + Isopentenyl diphosphate <=> Geranylgeranyl diphosphate. Reaction R02061. No gene is listed for this step.

Further reactions:
- 3-Oxo-OPC8-CoA <=> OPC6-CoA. OPC6-CoA + Acetyl-CoA <=> CoA + 3-Oxo-OPC8-CoA (R07891, EC 2.3.1.16). Catalysed by acetyl-CoA acyltransferase: fadA (LYB30171_01331).
- 3-Oxo-OPC6-CoA <=> OPC4-CoA. OPC4-CoA + Acetyl-CoA <=> CoA + 3-Oxo-OPC6-CoA (R07895, EC 2.3.1.16). Catalysed by acetyl-CoA acyltransferase: fadA.
- 3-Oxo-OPC4-CoA <=> (+)-7-Isojasmonic acid CoA. (+)-7-Isojasmonic acid CoA + Acetyl-CoA <=> CoA + 3-Oxo-OPC4-CoA (R07899, EC 2.3.1.16). Catalysed by acetyl-CoA acyltransferase: fadA.
- Acetyl-CoA <=> Acetoacetyl-CoA. 2 Acetyl-CoA <=> CoA + Acetoacetyl-CoA (R00238, EC 2.3.1.16, 2.3.1.9). Catalysed by acetyl-CoA C-acetyltransferase: thlA (LYB30171_01090), fadI (LYB30171_02559); acetyl-CoA acyltransferase: fadA.
- 1,4-Dihydroxy-2-naphthoyl-CoA <=> 1,4-Dihydroxy-2-naphthoate. 1,4-Dihydroxy-2-naphthoyl-CoA + H2O <=> 1,4-Dihydroxy-2-naphthoate + CoA (R07262, EC 3.1.2.28). Catalysed by 1,4-dihydroxy-2-naphthoyl-CoA hydrolase: LYB30171_02547.
- (S)-3-Methyl-2-oxopentanoic acid <=> L-Isoleucine. L-Isoleucine + 2-Oxoglutarate <=> (S)-3-Methyl-2-oxopentanoic acid + L-Glutamate (R02199, EC 2.6.1.42). Catalysed by branched-chain amino acid aminotransferase: ilvE.
- Hydrogen peroxide <=> Oxygen. 2 Hydrogen peroxide <=> Oxygen + 2 H2O (R00009, EC 1.11.1.6). Catalysed by catalase: srpA (LYB30171_00175), katA (LYB30171_00933), katE (LYB30171_01210).
- Glycine <=> L-Serine. 5,10-Methylenetetrahydrofolate + Glycine + H2O <=> Tetrahydrofolate + L-Serine (R00945, EC 2.1.2.1). Catalysed by glycine hydroxymethyltransferase: glyA (LYB30171_02256).
- Glycine <=> Ammonia. Glycine + Tetrahydrofolate + NAD+ <=> 5,10-Methylenetetrahydrofolate + Ammonia + CO2 + NADH + H+ (R01221, EC 1.4.1.27). Catalysed by glycine cleavage system P protein (glycine dehydrogenase): gcvP (LYB30171_01911); dihydrolipoyl dehydrogenase: sthA (LYB30171_00425), lpd (LYB30171_01491); glycine cleavage system T protein (aminomethyltransferase): gcvT (LYB30171_00736); glycine cleavage system H protein: gcvH (LYB30171_00737).
- Demethylmenaquinol <=> Menaquinol. Demethylmenaquinol + S-Adenosyl-L-methionine <=> Menaquinol + S-Adenosyl-L-homocysteine (R09736, EC 2.1.1.163). Catalysed by demethylmenaquinone methyltransferase / 2-methoxy-6-polyprenyl-1,4-benzoquinol methylase: ubiE.
- 3,4-Dihydroxy-L-phenylalanine <=> 4,5-seco-Dopa. 3,4-Dihydroxy-L-phenylalanine + Oxygen <=> 4,5-seco-Dopa (R08836, EC 1.13.11.-). Catalysed by 4,5-DOPA dioxygenase extradiol: ygiD (LYB30171_01903).
- D-Fructose 6-phosphate <=> D-Mannose 6-phosphate. D-Mannose 6-phosphate <=> D-Fructose 6-phosphate (R00772, EC 5.3.1.8). Catalysed by mannose-1-phosphate guanylyltransferase / mannose-6-phosphate isomerase: algA (LYB30171_02303).
- D-Mannose 6-phosphate <=> D-Mannose 1-phosphate (R01818, EC 5.4.2.8). Catalysed by phosphomannomutase / phosphoglucomutase: glmM_2 (LYB30171_02474).
- D-Mannose 1-phosphate <=> GDP-mannose. GTP + D-Mannose 1-phosphate <=> Diphosphate + GDP-mannose (R00885, EC 2.7.7.13). Catalysed by mannose-1-phosphate guanylyltransferase / mannose-6-phosphate isomerase: algA.
- Uroporphyrinogen III <=> Precorrin 2. 2 S-Adenosyl-L-methionine + Uroporphyrinogen III <=> 2 S-Adenosyl-L-homocysteine + Precorrin 2 (R03194, EC 2.1.1.107). Catalysed by uroporphyrin-III C-methyltransferase: LYB30171_00135.
- Anthraniloyl-CoA <=> 2-Methylquinolin-4-ol. Anthraniloyl-CoA + 2 Malonyl-CoA <=> 2-Methylquinolin-4-ol + 3 CO2 + 3 CoA (R12049, EC 2.3.1.-). Catalysed by acyl carrier protein: LYB30171_00208, acpP (LYB30171_00976).
- Indoleglycerol phosphate <=> Indole. Indoleglycerol phosphate <=> Indole + D-Glyceraldehyde 3-phosphate (R02340, EC 4.2.1.20). Catalysed by tryptophan synthase alpha chain: trpA; tryptophan synthase beta chain: trpB.
- L-Methionine <=> S-Adenosyl-L-methionine. Orthophosphate + Diphosphate + S-Adenosyl-L-methionine <=> ATP + L-Methionine + H2O (R00177, EC 2.5.1.6). Catalysed by S-adenosylmethionine synthetase: metK (LYB30171_00722).
- Phenylpyruvate <=> L-Phenylalanine. L-Phenylalanine + 2-Oxoglutarate <=> Phenylpyruvate + L-Glutamate (R00694, EC 2.6.1.1, 2.6.1.9). Catalysed by aspartate aminotransferase: LYB30171_02038; histidinol-phosphate aminotransferase: hisC.
- O-Acetyl-L-serine + Hydrogen sulfide <=> L-Cysteine. O-Acetyl-L-serine + Hydrogen sulfide <=> L-Cysteine + Acetate (R00897, EC 2.5.1.47). Catalysed by cysteine synthase: dcsD (LYB30171_00631), cysK (LYB30171_01985).
- L-Glutamate + L-Cysteine => gamma-L-Glutamyl-L-cysteine. ATP + L-Glutamate + L-Cysteine <=> ADP + Orthophosphate + gamma-L-Glutamyl-L-cysteine (R00894, EC 6.3.2.2). Catalysed by glutamate---cysteine ligase: egtA (LYB30171_00316).
- L-Histidine => Hercynine. L-Histidine + 3 S-Adenosyl-L-methionine + H+ <=> Hercynine + 3 S-Adenosyl-L-homocysteine (R01169, EC 2.1.1.44). Catalysed by L-histidine Nalpha-methyltransferase: egtD (LYB30171_00132).
- trans,trans-Farnesyl diphosphate <=> di-trans,poly-cis-Undecaprenyl diphosphate. trans,trans-Farnesyl diphosphate + 8 Isopentenyl diphosphate <=> di-trans,poly-cis-Undecaprenyl diphosphate + 8 Diphosphate (R06447, EC 2.5.1.31). Catalysed by undecaprenyl diphosphate synthase: ispU (LYB30171_01742).
- trans,trans-Farnesyl diphosphate <=> all-trans-Octaprenyl diphosphate. trans,trans-Farnesyl diphosphate + 5 Isopentenyl diphosphate <=> all-trans-Octaprenyl diphosphate + 5 Diphosphate (R09248, EC 2.5.1.90). Catalysed by octaprenyl-diphosphate synthase: ispB (LYB30171_00862).
- Acyl-carrier protein + Malonyl-CoA <=> Malonyl-[acyl-carrier protein]. Malonyl-CoA + Acyl-carrier protein <=> CoA + Malonyl-[acyl-carrier protein] (R01626, EC 2.3.1.39). Catalysed by [acyl-carrier-protein] S-malonyltransferase: fabD (LYB30171_00974).
- Acetyl-CoA <=> Malonyl-CoA. ATP + Acetyl-CoA + HCO3- <=> ADP + Orthophosphate + Malonyl-CoA (R00742, EC 6.4.1.2). Catalysed by acetyl-CoA carboxylase, biotin carboxylase subunit: accC (LYB30171_00518); acetyl-CoA carboxylase carboxyl transferase subunit alpha: accA (LYB30171_01774); acetyl-CoA carboxylase carboxyl transferase subunit beta: accD (LYB30171_01572); acetyl-CoA carboxylase biotin carboxyl carrier protein: accB (LYB30171_00519).
- Acetaldehyde <=> Acetate. Acetaldehyde + NAD+ + H2O <=> Acetate + NADH + H+ (R00710, EC 1.2.1.3). Catalysed by aldehyde dehydrogenase (NAD+): aldH1 (LYB30171_01543).
- Acetate <=> Acetyl-CoA. ATP + Acetate + CoA <=> AMP + Diphosphate + Acetyl-CoA (R00235, EC 6.2.1.1). Catalysed by acetyl-CoA synthetase: acsA (LYB30171_02512).
- Propanoyl-CoA + Acetyl-CoA <=> 2-Methylacetoacetyl-CoA. Propanoyl-CoA + Acetyl-CoA <=> CoA + 2-Methylacetoacetyl-CoA (R00927, EC 2.3.1.16). Catalysed by acetyl-CoA acyltransferase: fadA.
- Malonyl-CoA <=> Dodecanoyl-[acyl-carrier protein]. Malonyl-CoA + Acetyl-CoA <=> Dodecanoyl-[acyl-carrier protein] (R11671). Catalysed by 3-oxoacyl-[acyl-carrier protein] reductase: fabG_1 (LYB30171_00215), fabG_3 (LYB30171_00975), tsaC1 (LYB30171_01455); enoyl-[acyl-carrier protein] reductase I: fabI (LYB30171_01811); [acyl-carrier-protein] S-malonyltransferase: fabD.
